Fatty Acid Degradation in Alistipes onderdonkii (metagenomic species pangenome msp_0032)
Subsystem of Gut microbiome atlas model msp_0032, a genome-scale metabolic model of Alistipes onderdonkii (metagenomic species pangenome msp_0032). It holds 10 reactions.
The model file names no subsystems; reactions are grouped by the subsystem or pathway that their identifiers have in BiGG, VMH, KEGG or MetaCyc, so a group may be only a fragment of its pathway.

1. Palmitoyl-CoA:oxygen 2-oxidoreductase (rxn00946), EC 1.3.3.6, 1.3.99.3, 1.3.99.13, 1.3.99.-
   FADH2 + (2E)-Hexadecenoyl-CoA → FAD + Palmitoyl-CoA  (cytosol)

2. (S)-3-Hydroxybutanoyl-CoA hydro-lyase (rxn02167), EC 4.2.1.17
   (S)-3-Hydroxybutyryl-CoA ⇌ H2O + Crotonyl-CoA  (cytosol)

3. Butanoyl-CoA:oxygen 2-oxidoreductase (rxn00872), EC 1.3.3.6, 1.3.99.2, 1.3.99.3, 1.3.99.-
   Crotonyl-CoA + FADH2 → FAD + Butyryl-CoA  (cytosol)

4. Octanoyl-CoA:oxygen 2-oxidoreductase (rxn02679), EC 1.3.3.6, 1.3.99.3, 1.3.99.13, 1.3.99.-
   FADH2 + (2E)-Octenoyl-CoA → FAD + Octanoyl-CoA  (cytosol)

5. Lauroyl-CoA:(acceptor) 2,3-oxidoreductase (rxn02720), EC 1.3.3.6, 1.3.99.3, 1.3.99.13, 1.3.99.-
   FADH2 + (2E)-Dodecenoyl-CoA → FAD + Lauroyl-CoA  (cytosol)

6. Tetradecanoyl-CoA:(acceptor) 2,3-oxidoreductase (rxn02803), EC 1.3.3.6, 1.3.99.3, 1.3.99.13, 1.3.99.-
   FADH2 + (2E)-Tetradecenoyl-CoA → FAD + Myristoyl-CoA  (cytosol)

7. Hexanoyl-CoA:(acceptor) 2,3-oxidoreductase (rxn03251), EC 1.3.3.6, 1.3.99.2, 1.3.99.3, 1.3.99.13, 1.3.99.-
   FADH2 + (2E)-Hexenoyl-CoA → FAD + Hexanoyl-CoA  (cytosol)

8. Decanoyl-CoA:(acceptor) 2,3-oxidoreductase (rxn03253), EC 1.3.3.6, 1.3.99.3, 1.3.99.13, 1.3.99.-
   FADH2 + (2E)-Decenoyl-CoA → FAD + Decanoyl-CoA  (cytosol)

9. primary_alcohol:NAD+ oxidoreductase (rxn05871), EC 1.1.1.1, 1.1.1.71
   NADH + H+ + RCHO → NAD + 1-Alcohol  (cytosol)

10. Rubredoxin:NAD+ oxidoreductase (rxn06071), EC 1.18.1.1, 1.18.1.4
   NAD + Reduced rubredoxin ⇌ NADH + H+ + Oxidized rubredoxin  (cytosol)